even iso-branched-chain fatty acid biosynthesis in Stanieria cyanosphaera
Subsystem of Stanieria-Cyanosphaera (paromita98/RECONSTRUCTION-OF-GENOME-SCALE-METABOLIC-MODEL), a genome-scale metabolic model of Stanieria cyanosphaera. It holds 71 reactions and 12 genes.

- 2-Oxoglutarate + L-Leucine <=> L-Glutamate + 4MOP in the cytosol. L-Leucine:2-oxoglutarate aminotransferase (EC 2.6.1.42), encoded by NC_019748_1_2667299_2668189. KEGG R01090; MetaNetX MNXR96229.
- 2-Oxoglutarate + L-Valine <=> L-Glutamate + 3-Methyl-2-oxobutanoate in the cytosol. L-Valine:2-oxoglutarate aminotransferase (EC 2.6.1.42), encoded by NC_019748_1_2667299_2668189. KEGG R01214; MetaNetX MNXR96230.
- 2-Oxoglutarate + L-Isoleucine <=> L-Glutamate + 3MOP in the cytosol. L-Isoleucine:2-oxoglutarate aminotransferase (EC 2.6.1.42), encoded by NC_019748_1_2667299_2668189. KEGG R02199; MetaNetX MNXR96228.
- NAD + CoA + 3MOP => CO2 + NADH + 2-Methylbutyryl-CoA in the cytosol. (S)-3-methyl-2-oxopentanoate:NAD+ 2-oxidoreductase (CoA-methylbutanoylating) (EC 1.2.1.25), encoded by NC_019748_1_957376_958320. MetaNetX MNXR102174.
- NAD + CoA + 3-Methyl-2-oxobutanoate => CO2 + NADH + Isobutyryl-CoA in the cytosol. 3-methyl-2-oxobutanoate:NAD+ oxidoreductase (CoA-mehtylpropanoylating) (EC 1.2.1.25), encoded by NC_019748_1_957376_958320. KEGG R01210; MetaNetX MNXR102173.
- NAD + CoA + 4MOP => CO2 + NADH + Isovaleryl-CoA in the cytosol. 4-methyl-2-oxopentanoate:NAD+ oxidoreductase (CoA-mehtylpropanoylating) (EC 1.2.1.25), encoded by NC_019748_1_957376_958320. KEGG R01651; MetaNetX MNXR102172.
- H+ + NADH + (2E)-Dodecenoyl-[acp] => NAD + Dodecanoyl-ACP in the cytosol. Dodecanoyl-[acyl-carrier protein]:malonyl-CoA C-acyltransferase(decarboxylating, oxoacyl- and enoyl-reducing) (EC 2.3.1.86), encoded by NC_019748_1_245773_247245 or NC_019748_1_2806645_2807409. KEGG R04724; MetaNetX MNXR109080.
- H+ + Dodecanoyl-ACP + Malonyl-acyl-carrierprotein- => CO2 + 3-oxotetradecanoyl-acp + ACP in the cytosol. dodecanoyl-[acyl-carrier-protein]:malonyl-[acyl-carrier-protein] C-acyltransferase (decarboxylating) (EC 2.3.1.179, 2.3.1.41), encoded by NC_019748_1_1023802_1025031 or NC_019748_1_1466437_1467402 or NC_019748_1_245773_247245. KEGG R04726; MetaNetX MNXR109082.
- NADP + HMA <=> H+ + NADPH + 3-oxotetradecanoyl-acp in the cytosol. (3R)-3-Hydroxytetradecanoyl-[acyl-carrier-protein]:NADP+ oxidoreductase (EC 2.3.1.86), encoded by NC_019748_1_245773_247245 or NC_019748_1_2458423_2459154. KEGG R04566; MetaNetX MNXR94944.
- H2O + Dodecanoyl-ACP => H+ + ACP + ddca in the cytosol. Dodecanoyl-[acyl-carrier-protein] hydrolase (EC 3.1.2.21), encoded by NC_019748_1_3321211_3323508 or NC_019748_1_4736581_4734368 or NC_019765_1_283490_285493 or NC_019765_1_302594_305059. KEGG R04014; MetaNetX MNXR108591.
- (R)-3-Hydroxybutanoyl-[acyl-carrier protein] => H2O + But-2-enoyl-[acyl-carrier protein] in the cytosol. (3R)-3-Hydroxybutanoyl-[acyl-carrier-protein] hydro-lyase (EC 4.2.1.59, 4.2.1.58, 4.2.1.60, 4.2.1.61), no gene assigned. KEGG R04428; MetaNetX MNXR94886.
- H+ + NADH + But-2-enoyl-[acyl-carrier protein] => NAD + Butyryl-ACP in the cytosol. Butyryl-[acyl-carrier protein]:malonyl-CoA C-acyltransferase(decarboxylating, oxoacyl- and enoyl-reducing) (EC 2.3.1.86), encoded by NC_019748_1_245773_247245 or NC_019748_1_2806645_2807409. KEGG R04429; MetaNetX MNXR108883.
- H+ + Butyryl-ACP + Malonyl-acyl-carrierprotein- => CO2 + 3-Oxohexanoyl-[acp] + ACP in the cytosol. butyryl-[acyl-carrier protein]:malonyl-[acyl-carrier-protein] C-acyltransferase (decarboxylating) (EC 2.3.1.179, 2.3.1.41), encoded by NC_019748_1_1023802_1025031 or NC_019748_1_1466437_1467402 or NC_019748_1_245773_247245. KEGG R04952; MetaNetX MNXR109245.
- NADP + D-3-Hydroxyhexanoyl-[acp] <=> H+ + NADPH + 3-Oxohexanoyl-[acp] in the cytosol. (3R)-3-Hydroxyhexanoyl-[acyl-carrier-protein]:NADP+ oxidoreductase (EC 2.3.1.86), encoded by NC_019748_1_245773_247245 or NC_019748_1_2458423_2459154. KEGG R04953; MetaNetX MNXR94952.
- H+ + NADPH + But-2-enoyl-[acyl-carrier protein] => NADP + Butyryl-ACP in the cytosol. Butyryl-[acyl-carrier protein]:malonyl-CoA C-acyltransferase(decarboxylating, oxoacyl- and enoyl-reducing and thioester-hydrolysing) (EC 1.3.1.39, 1.3.1.10), encoded by NC_019748_1_2806636_2807397. KEGG R04430; MetaNetX MNXR108884.
- (R)-3-Hydroxyacyl-[acyl-carrier protein] <=> H2O + But-2-enoyl-[acyl-carrier protein] in the cytosol. 3-hydroxyacyl-[acyl-carrier-protein] dehydratase (n-C4:0) (EC 4.2.1.59, 4.2.1.58, 4.2.1.60, 4.2.1.61), no gene assigned.
- D-3-Hydroxyhexanoyl-[acp] <=> H2O + (2E)-Hexenoyl-[acp] in the cytosol. (3R)-3-Hydroxybutanoyl-[acyl-carrier-protein] hydro-lyase (EC 2.3.1.86), encoded by NC_019748_1_245773_247245. KEGG R04954; MetaNetX MNXR94887.
- H+ + NADH + (2E)-Hexenoyl-[acp] => NAD + Hexanoyl-ACP in the cytosol. Hexanoyl-[acyl-carrier protein]:malonyl-CoA C-acyltransferase(decarboxylating, oxoacyl- and enoyl-reducing) (EC 2.3.1.86), encoded by NC_019748_1_245773_247245 or NC_019748_1_2806645_2807409. KEGG R04955; MetaNetX MNXR109246.
- H+ + Hexanoyl-ACP + Malonyl-acyl-carrierprotein- => CO2 + 3-oxooctanoyl-acp + ACP in the cytosol. hexanoyl-[acyl-carrier protein]:malonyl-[acyl-carrier-protein] C-acyltransferase (decarboxylating) (EC 2.3.1.179, 2.3.1.41), encoded by NC_019748_1_1023802_1025031 or NC_019748_1_1466437_1467402 or NC_019748_1_245773_247245. KEGG R04957; MetaNetX MNXR109248.
- NADP + (R)-3-Hydroxyoctanoyl-[acyl-carrier protein] <=> H+ + NADPH + 3-oxooctanoyl-acp in the cytosol. (3R)-3-Hydroxyoctanoyl-[acyl-carrier-protein]:NADP+ oxidoreductase (EC 2.3.1.86), encoded by NC_019748_1_245773_247245 or NC_019748_1_2458423_2459154. KEGG R04536; MetaNetX MNXR94953.
- H+ + NADPH + (2E)-Hexenoyl-[acp] => NADP + Hexanoyl-ACP in the cytosol. Hexanoyl-[acyl-carrier protein]:oxoacyl- and enoyl-reducing and thioester-hydrolysing) (EC 2.3.1.86, 2.3.1.85), encoded by NC_019748_1_245773_247245 or NC_019748_1_2806636_2807397. KEGG R04956; MetaNetX MNXR109247.
- R-3-hydroxypalmitoyl-acyl-carrierprotein- <=> H2O + (2E)-Hexadecenoyl-[acp] in the cytosol. (3R)-3-Hydroxypalmitoyl-[acyl-carrier-protein] hydro-lyase (EC 2.3.1.86), encoded by NC_019748_1_245773_247245. KEGG R04544; MetaNetX MNXR94881.
- H+ + NADH + (2E)-Hexadecenoyl-[acp] => NAD + hexadecanoyl-acp in the cytosol. Hexadecanoyl-[acyl-carrier protein]:malonyl-CoA C-acyltransferase(decarboxylating, oxoacyl- and enoyl-reducing) (EC 2.3.1.86), encoded by NC_019748_1_245773_247245 or NC_019748_1_2806645_2807409. KEGG R04969; MetaNetX MNXR109258.
- H+ + NADPH + (2E)-Hexadecenoyl-[acp] => NADP + hexadecanoyl-acp in the cytosol. Hexadecanoyl-[acyl-carrier protein:malonyl-CoA C-acyltransferase(decarboxylating, oxoacyl- and enoyl-reducing and thioester-hydrolysing) (EC 2.3.1.86, 2.3.1.85), encoded by NC_019748_1_245773_247245 or NC_019748_1_2806636_2807397. KEGG R04970; MetaNetX MNXR109259.
- H+ + NADH + (2E)-Hexadecenoyl-[acp] => NAD + Palmitoyl-ACP in the cytosol. trans hexadecenoyl-[acp] reductase (EC 1.3.1.9), encoded by NC_019748_1_2806645_2807409.
- H+ + NADPH + (2E)-Hexadecenoyl-[acp] <=> NADP + Palmitoyl-ACP in the cytosol. trans hexadecenoyl-[acp] reductase (NADPH, B-specific) (EC 1.3.1.39, 1.3.1.10), encoded by NC_019748_1_2806636_2807397.
- (R)-3-Hydroxyoctanoyl-[acyl-carrier protein] => H2O + (2E)-Octenoyl-[acp] in the cytosol. (3R)-3-Hydroxybutanoyl-[acyl-carrier-protein] hydro-lyase (EC 2.3.1.86), encoded by NC_019748_1_245773_247245. KEGG R04537; MetaNetX MNXR94888.
- H+ + NADH + (2E)-Octenoyl-[acp] => NAD + Octanoyl-ACP in the cytosol. Octanoyl-[acyl-carrier protein]:malonyl-CoA C-acyltransferase(decarboxylating, oxoacyl- and enoyl-reducing) (EC 2.3.1.86), encoded by NC_019748_1_245773_247245 or NC_019748_1_2806645_2807409. KEGG R04958; MetaNetX MNXR109249.
- H+ + Octanoyl-ACP + Malonyl-acyl-carrierprotein- => CO2 + 3-oxodecanoyl-acp + ACP in the cytosol. Octanoyl-[acyl-carrier protein]:malonyl-[acyl-carrier-protein] C-acyltransferase (decarboxylating) (EC 2.3.1.179, 2.3.1.41), encoded by NC_019748_1_1023802_1025031 or NC_019748_1_1466437_1467402 or NC_019748_1_245773_247245. KEGG R04960; MetaNetX MNXR109251.
- H+ + NADPH + 3-oxodecanoyl-acp => NADP + (R)-3-Hydroxydecanoyl-[acyl-carrier protein] in the cytosol. (3R)-3-Hydroxydecanoyl-[acyl-carrier-protein]:NADP+ oxidoreductase (EC 2.3.1.86), encoded by NC_019748_1_245773_247245 or NC_019748_1_2458423_2459154. KEGG R04534; MetaNetX MNXR94941.
- (R)-3-Hydroxydecanoyl-[acyl-carrier protein] <=> H2O + (2E)-Decenoyl-[acp] in the cytosol. (3R)-3-Hydroxybutanoyl-[acyl-carrier-protein] hydro-lyase (EC 2.3.1.86), encoded by NC_019748_1_245773_247245. KEGG R04535; MetaNetX MNXR94876.
- H+ + NADH + (2E)-Decenoyl-[acp] => NAD + Decanoyl-ACP in the cytosol. Decanoyl-[acyl-carrier protein]:malonyl-CoA C-acyltransferase(decarboxylating, oxoacyl- and enoyl-reducing) (EC 2.3.1.86), encoded by NC_019748_1_245773_247245 or NC_019748_1_2806645_2807409. KEGG R04961; MetaNetX MNXR109252.
- H+ + Decanoyl-ACP + Malonyl-acyl-carrierprotein- => CO2 + 3-oxododecanoyl-acp + ACP in the cytosol. Decanoyl-[acyl-carrier protein]:malonyl-[acyl-carrier-protein] C-acyltransferase (decarboxylating) (EC 2.3.1.179, 2.3.1.41), encoded by NC_019748_1_1023802_1025031 or NC_019748_1_1466437_1467402 or NC_019748_1_245773_247245. KEGG R04963; MetaNetX MNXR109254.
- NADP + D-3-Hydroxydodecanoyl-[acp] <=> H+ + NADPH + 3-oxododecanoyl-acp in the cytosol. (3R)-3-Hydroxydodecanoyl-[acyl-carrier-protein]:NADP+ oxidoreductase (EC 2.3.1.86), encoded by NC_019748_1_245773_247245 or NC_019748_1_2458423_2459154. KEGG R04964; MetaNetX MNXR94942.
- H2O + Decanoyl-ACP => H+ + ACP + Decanoate in the cytosol. fatty-acyl-ACP hydrolase (EC 3.1.2.14), no gene assigned. KEGG R08158; MetaNetX MNXR111735.
- H+ + NADPH + (2E)-Decenoyl-[acp] => NADP + Decanoyl-ACP in the cytosol. Decanoyl-[acyl-carrier protein]:malonyl-CoA C-acyltransferase(decarboxylating, oxoacyl- and enoyl-reducing and thioester-hydrolysing) (EC 2.3.1.86, 2.3.1.85), encoded by NC_019748_1_245773_247245 or NC_019748_1_2806636_2807397. KEGG R04962; MetaNetX MNXR109253.
- H2O + Octanoyl-ACP => H+ + ACP + octanoate in the cytosol. fatty-acyl-ACP hydrolase (EC 3.1.2.14), no gene assigned. KEGG R08157; MetaNetX MNXR111734.
- H+ + NADPH + (2E)-Octenoyl-[acp] => NADP + Octanoyl-ACP in the cytosol. Octanoyl-[acyl-carrier protein]:malonyl-CoA C-acyltransferase(decarboxylating, oxoacyl- and enoyl-reducing and thioester-hydrolysing) (EC 2.3.1.86, 2.3.1.85), encoded by NC_019748_1_245773_247245 or NC_019748_1_2806636_2807397. KEGG R04959; MetaNetX MNXR109250.
- HMA <=> H2O + (2E)-Tetradecenoyl-[acp] in the cytosol. (3R)-3-Hydroxypalmitoyl-[acyl-carrier-protein] hydro-lyase (EC 2.3.1.86), encoded by NC_019748_1_245773_247245. KEGG R04568; MetaNetX MNXR94879.
- H+ + NADH + (2E)-Tetradecenoyl-[acp] => NAD + Myristoyl-ACP in the cytosol. Tetradecanoyl-[acyl-carrier protein]:malonyl-CoA C-acyltransferase(decarboxylating, oxoacyl- and enoyl-reducing) (EC 2.3.1.86), encoded by NC_019748_1_245773_247245 or NC_019748_1_2806645_2807409. KEGG R04966; MetaNetX MNXR109255.
- H+ + Myristoyl-ACP + Malonyl-acyl-carrierprotein- => CO2 + 3-oxohexadecanoyl-acp + ACP in the cytosol. Tetradecanoyl-[acyl-carrier protein]:malonyl-[acyl-carrier-protein] C-acyltransferase (decarboxylating) (EC 2.3.1.179, 2.3.1.41), encoded by NC_019748_1_1023802_1025031 or NC_019748_1_1466437_1467402 or NC_019748_1_245773_247245. KEGG R04968; MetaNetX MNXR109257.
- NADP + R-3-hydroxypalmitoyl-acyl-carrierprotein- <=> H+ + NADPH + 3-oxohexadecanoyl-acp in the cytosol. (3R)-3-Hydroxypalmitoyl-[acyl-carrier-protein]:NADP+ oxidoreductase (EC 2.3.1.86), encoded by NC_019748_1_245773_247245 or NC_019748_1_2458423_2459154. KEGG R04543; MetaNetX MNXR94946.
- H2O + Myristoyl-ACP => H+ + ACP + Myristic acid in the cytosol. fatty-acyl-ACP hydrolase (EC 3.1.2.14), no gene assigned. KEGG R08159; MetaNetX MNXR111736.
- H+ + NADPH + (2E)-Tetradecenoyl-[acp] => NADP + Myristoyl-ACP in the cytosol. Tetradecanoyl-[acyl-carrier protein]:malonyl-CoA C-acyltransferase(decarboxylating, oxoacyl- and enoyl-reducing and thioester-hydrolysing) (EC 2.3.1.86, 2.3.1.85), encoded by NC_019748_1_245773_247245 or NC_019748_1_2806636_2807397. KEGG R04967; MetaNetX MNXR109256.
- NADP + (R)-3-Hydroxybutanoyl-[acyl-carrier protein] <=> H+ + NADPH + Acetoacetyl-ACP in the cytosol. (3R)-3-Hydroxybutanoyl-[acyl-carrier protein]:NADP+ oxidoreductase (EC 2.3.1.86), encoded by NC_019748_1_245773_247245 or NC_019748_1_2458423_2459154. KEGG R04533; MetaNetX MNXR94951.
- H+ + Malonyl-acyl-carrierprotein- + Acetyl-ACP => CO2 + Acetoacetyl-ACP + ACP in the cytosol. Acyl-[acyl-carrier-protein]:malonyl-[acyl-carrier-protein] C-acyltransferase (decarboxylating) (EC 2.3.1.179, 2.3.1.41), encoded by NC_019748_1_1023802_1025031 or NC_019748_1_1466437_1467402 or NC_019748_1_245773_247245. KEGG R04355; MetaNetX MNXR100912.
- H+ + NADPH + (2E)-Dodecenoyl-[acp] => NADP + Dodecanoyl-ACP in the cytosol. Dodecanoyl-[acyl-carrier protein]: malonyl-CoA C-acyltransferase(decarboxylating, oxoacyl- and enoyl-reducing and thioester-hydrolysing) (EC 2.3.1.86, 2.3.1.85), encoded by NC_019748_1_245773_247245 or NC_019748_1_2806636_2807397. KEGG R04725; MetaNetX MNXR109081.
- H+ + NADH + trans-2,3-Dehydroacyl-[acyl-carrier protein] => NAD + Acyl-[acyl-carrier protein] in the cytosol. acyl-[acyl-carrier-protein]:NAD+ oxidoreductase (EC 1.3.1.9), encoded by NC_019748_1_2806645_2807409. KEGG R01403; MetaNetX MNXR106970.
- H+ + NADPH + trans-2,3-Dehydroacyl-[acyl-carrier protein] => NADP + Acyl-[acyl-carrier protein] in the cytosol. Acyl-[acyl-carrier protein]:NADP+ oxidoreductase (A-specific) (EC 1.3.1.39, 1.3.1.10), encoded by NC_019748_1_2806636_2807397. KEGG R01404; MetaNetX MNXR106971.
- R-3-hydroxypalmitoyl-acyl-carrierprotein- <=> H2O + 2-Hexadecenoyl-[acyl-carrier protein] in the cytosol. (3R)-3-Hydroxypalmitoyl-[acyl-carrier protein] hydro-lyase (EC 4.2.1.59, 4.2.1.58, 4.2.1.60, 4.2.1.61), no gene assigned.
- H+ + NADH + (2E)-Octadecenoyl-[acp] => NAD + Stearoyl-[acyl-carrier protein] in the cytosol. rxn07579 (EC 1.3.1.9), encoded by NC_019748_1_2806645_2807409. KEGG R07765; MetaNetX MNXR111353.
- H2O + Stearoyl-[acyl-carrier protein] => H+ + ACP + ocdca in the cytosol. RXN-9548 (EC 3.1.2.14), no gene assigned.
- H+ + NADPH + 3-oxo-cis-dodec-5-enoyl-[acyl-carrier protein] <=> NADP + (R)-3-hydroxy-cis-dodec-5-enoyl-[acyl-carrier protein] in the cytosol. 3-oxoacyl-[acyl-carrier-protein] reductase (n-C12:1) (EC 1.1.1.100), encoded by NC_019748_1_2458423_2459154.
- (R)-3-hydroxy-cis-dodec-5-enoyl-[acyl-carrier protein] => H2O + trans-3-cis-5-dodecenoyl-[acyl-carrier protein] in the cytosol. 3-hydroxyacyl-[acyl-carrier-protein] dehydratase (n-C12:1) (EC 4.2.1.59, 4.2.1.58, 4.2.1.60, 4.2.1.61), no gene assigned.
- H+ + NADH + trans-3-cis-5-dodecenoyl-[acyl-carrier protein] <=> NAD + cis-dodec-5-enoyl-[acyl-carrier protein] in the cytosol. enoyl-[acyl-carrier-protein] reductase (NADH) (n-C12:1) (EC 1.3.1.9), encoded by NC_019748_1_2806645_2807409.
- H+ + NADPH + trans-3-cis-5-dodecenoyl-[acyl-carrier protein] <=> NADP + cis-dodec-5-enoyl-[acyl-carrier protein] in the cytosol. enoyl-[acyl-carrier-protein] reductase (NADPH) (n-C12:1) (EC 1.3.1.39, 1.3.1.10), encoded by NC_019748_1_2806636_2807397.
- H+ + NADPH + 3-oxo-cis-myristol-7-eoyl-[acyl-carrier protein] <=> NADP + (R)-3-hydroxy-cis-myristol-7-eoyl-[acyl-carrier protein] in the cytosol. 3-oxoacyl-[acyl-carrier-protein] reductase (n-C14:1) (EC 1.1.1.100), encoded by NC_019748_1_2458423_2459154.
- (R)-3-hydroxy-cis-myristol-7-eoyl-[acyl-carrier protein] => H2O + trans-3-cis-7-myristoleoyl-[acyl-carrier protein] in the cytosol. 3-hydroxyacyl-[acyl-carrier-protein] dehydratase (n-C14:1) (EC 4.2.1.59, 4.2.1.58, 4.2.1.60, 4.2.1.61), no gene assigned.
- H+ + NADH + trans-3-cis-7-myristoleoyl-[acyl-carrier protein] <=> NAD + Tetradecenoyl-ACP in the cytosol. enoyl-[acyl-carrier-protein] reductase (NADH) (n-C14:1) (EC 1.3.1.9), encoded by NC_019748_1_2806645_2807409.
- H+ + NADPH + trans-3-cis-7-myristoleoyl-[acyl-carrier protein] <=> NADP + Tetradecenoyl-ACP in the cytosol. enoyl-[acyl-carrier-protein] reductase (NADPH) (n-C14:1) (EC 1.3.1.39, 1.3.1.10), encoded by NC_019748_1_2806636_2807397.
- H+ + NADPH + 3-oxo-cis-palm-9-eoyl-[acyl-carrier protein] <=> NADP + (R)-3-hydroxy-cis-palm-9-eoyl-[acyl-carrier protein] in the cytosol. 3-oxoacyl-[acyl-carrier-protein] reductase (n-C16:1) (EC 1.1.1.100), encoded by NC_019748_1_2458423_2459154.
- (R)-3-hydroxy-cis-palm-9-eoyl-[acyl-carrier protein] => H2O + trans-3-cis-9-palmitoleoyl-[acyl-carrier protein] in the cytosol. 3-hydroxyacyl-[acyl-carrier-protein] dehydratase (n-C16:1) (EC 4.2.1.59, 4.2.1.58, 4.2.1.60, 4.2.1.61), no gene assigned.
- H+ + NADH + trans-3-cis-9-palmitoleoyl-[acyl-carrier protein] <=> NAD + Hexadecenoyl-ACP in the cytosol. enoyl-[acyl-carrier-protein] reductase (NADH) (n-C16:1) (EC 1.3.1.9), encoded by NC_019748_1_2806645_2807409.
- H+ + NADPH + trans-3-cis-9-palmitoleoyl-[acyl-carrier protein] <=> NADP + Hexadecenoyl-ACP in the cytosol. enoyl-[acyl-carrier-protein] reductase (NADPH) (n-C16:1) (EC 1.3.1.39, 1.3.1.10), encoded by NC_019748_1_2806636_2807397.
- H+ + NADPH + 3-Oxooctadecanoyl-[acyl-carrier protein] <=> NADP + R-3-Hydroxyoctadecanoyl-acyl-carrierprotein- in the cytosol. 3-oxoacyl-[acyl-carrier-protein] reductase (n-C18:0) (EC 1.1.1.100), encoded by NC_019748_1_2458423_2459154.
- R-3-Hydroxyoctadecanoyl-acyl-carrierprotein- => H2O + trans-octadec-2-enoyl-[acyl-carrier protein] in the cytosol. 3-hydroxyacyl-[acyl-carrier-protein] dehydratase (n-C18:0) (EC 4.2.1.59, 4.2.1.58, 4.2.1.60, 4.2.1.61), no gene assigned. KEGG R07764; MetaNetX MNXR94883.
- H+ + NADPH + 3-oxo-cis-vacc-11-enoyl-[acyl-carrier protein] <=> NADP + (R)-3-hydroxy-cis-vacc-11-enoyl-[acyl-carrier protein] in the cytosol. 3-oxoacyl-[acyl-carrier-protein] reductase (n-C18:1) (EC 1.1.1.100), encoded by NC_019748_1_2458423_2459154.
- (R)-3-hydroxy-cis-vacc-11-enoyl-[acyl-carrier protein] => H2O + trans-3-cis-11-vacceoyl-[acyl-carrier protein] in the cytosol. 3-hydroxyacyl-[acyl-carrier-protein] dehydratase (n-C18:1) (EC 4.2.1.59, 4.2.1.58, 4.2.1.60, 4.2.1.61), no gene assigned.
- H+ + NADH + trans-3-cis-11-vacceoyl-[acyl-carrier protein] <=> NAD + Octadecenoyl-ACP in the cytosol. enoyl-[acyl-carrier-protein] reductase (NADH) (n-C18:1) (EC 1.3.1.9), encoded by NC_019748_1_2806645_2807409.
- H+ + NADPH + trans-3-cis-11-vacceoyl-[acyl-carrier protein] <=> NADP + Octadecenoyl-ACP in the cytosol. enoyl-[acyl-carrier-protein] reductase (NADPH) (n-C18:1) (EC 1.3.1.39, 1.3.1.10), encoded by NC_019748_1_2806636_2807397.
- H2O + Octadecanoyl-ACP => H+ + ACP + ocdca in the cytosol. fatty-acyl-ACP hydrolase (EC 3.1.2.14), no gene assigned.